Cardiolipin Biosynthesis CL(12:0/16:0/18:0/20:1(13Z)) (SMP0006420, PW007218)

Organism: Saccharomyces cerevisiae
Category: Metabolite Pathway / Metabolic

Summary
The biosynthesis of cardiolipin (CL) begins in the endoplasmic reticulum. Glycerone phosphate interacts with an NADPH resulting in the release of NADP and glycerol 3-phosphate. Glycerol 3-phosphate reacts with glycerol-3-phosphate O-acyltransferase resulting in the release of 1-acyl-sn-glycerol 3-phosphate (lysophosphatidic acid or LysoPA). The resulting compound reacts with an acyl-CoA via lysophosphatidate acyltransferase, resulting in the release of a phosphatidic acid (PA or 1,2-diacyl-sn-glycerol 3-phosphate). Phosphatidic acid is transported to the mitochondrial outer membrane. Once in, it gets transported into the mitochondrial inner membrane. The phosphatidic acid reacts with cytidine triphosphate through a phosphatidate cytidyltransferase resulting in the release of a CDP-diacylglycerol (CDP-DG). The resulting compound reacts with a glycerol 3-phosphate through a CDP-diacylglycerol-glycerol-3-phosphate 3-phosphatidyltransferase resulting in the release of cytidine monophosphate and phosphatidylglycerophosphate (PGP). PGP reacts with phosphatidylglycerophosphatase GEP4 resulting in the release of phosphatidylglycerol (PG). PG reacts with a CDP-DG through a cardiolipin synthase resulting in the release of CL and cytidine monophosphate. Cardiolipin remodelling begins with the removal of an acyl chain to form 1-monolysocardiolipin (1-MLCL) via the lipase Cld1p. This is followed by the enzyme Taz1p transferring an acyl chain from a phospholipid (e.g. phosphatidylcholine) to reform cardiolipin.

Proteins
Glycerol-3-phosphate O-acyltransferase 2 (GPT2, P36148); Glycerol-3-phosphate O-acyltransferase 1 (SCT1, P32784); acyl-CoA:lyso-phospholipid acyltransferase (ALE1, Q08548); Probable 1-acyl-sn-glycerol-3-phosphate acyltransferase (SLC1, P33333); Lipase 4 (TGL4, P36165); Lysophosphatidic acid:oleoyl-CoA acyltransferase 1 (LOA1, Q06508); Lipase 5 (TGL5, Q12043); CDP-diacylglycerol--glycerol-3-phosphate 3-phosphatidyltransferase (PGS1, P25578); Phosphatidate cytidylyltransferase, mitochondrial (TAM41, P53230); Phosphatidylglycerophosphatase GEP4, mitochondrial (GEP4, P38812); Protein UPS1, mitochondrial (UPS1, Q05776); Mitochondrial distribution and morphology protein 34 (MDM34, P53083); Phosphatidate cytidylyltransferase (CDS1, P38221); Mitochondrial distribution and morphology protein 35 (MDM35, O60200); Maintenance of mitochondrial morphology protein 1 (MMM1, P41800); Mitochondrial distribution and morphology protein 10 (MDM10, P18409); Mitochondrial distribution and morphology protein 12 (MDM12, Q92328); Cardiolipin synthase (CMP-forming) (CRD1, Q07560); lipase Cldp1 (CENPK1137D_3078, N1P9W4); transacylase Taz1p (CENPK1137D_1833, N1NWI7)

Metabolites
(2E)-Hexadecenoyl-CoA; 1-MLCL(0:0/12:0/16:0/18:0); 1-palmitoylglycerol 3-phosphate; 2-MLCL(12:0/16:0/18:0/0:0); CDP-DG(12:0/16:0); CDP-DG(18:0/20:1(13Z)); CL(12:0/16:0/18:0/20:1(13Z)); Coenzyme A; Cytidine monophosphate; Cytidine triphosphate; Glycerol 3-phosphate; Glycerone phosphate; Hydrogen Ion; NADP; NADPH; PA(12:0/16:0); PG(16:0/16:0); PGP(16:0/16:0); Palmityl-CoA; Phosphate; Pyrophosphate; Water

Steps
1. Hydrogen Ion + Glycerone phosphate + NADPH => NADP + Glycerol 3-phosphate
2. (2E)-Hexadecenoyl-CoA + Glycerol 3-phosphate => Coenzyme A + 1-palmitoylglycerol 3-phosphate; catalysed by Glycerol-3-phosphate O-acyltransferase (GPT2, SCT1)
3. Palmityl-CoA + 1-palmitoylglycerol 3-phosphate => Coenzyme A + PA(12:0/16:0); catalysed by oleoyl-CoA: lysophosphatidate acyltransferase (LOA1, ALE1, TGL4, SLC1, TGL5)
4. Transport: PA(12:0/16:0) [Mitochondrial Outer Membrane] => PA(12:0/16:0) [Inner Membrane]; transporter: Ups1/Mdm35p heterodimer (UPS1, MDM35)
5. Transport: PA(12:0/16:0) [Endoplasmic Reticulum] => PA(12:0/16:0) [Mitochondrial Outer Membrane]; transporter: ERMES COMPLEX (MMM1, MDM12, MDM10, MDM34)
6. PA(12:0/16:0) + Cytidine triphosphate + Hydrogen Ion => CDP-DG(12:0/16:0) + Pyrophosphate; catalysed by Phosphatidate cytidylyltransferase (CDS1, TAM41); EC 2.7.7.41
7. CDP-DG(12:0/16:0) + Glycerol 3-phosphate => Cytidine monophosphate + PGP(16:0/16:0) + Hydrogen Ion; catalysed by CDP-diacylglycerol--glycerol-3-phosphate 3-phosphatidyltransferase (PGS1); EC 2.7.8.5
8. Water + PGP(16:0/16:0) => PG(16:0/16:0) + Phosphate; catalysed by Phosphatidylglycerophosphatase GEP4, mitochondrial (GEP4); EC 3.1.3.27
9. PG(16:0/16:0) + CDP-DG(18:0/20:1(13Z)) => Cytidine monophosphate + CL(12:0/16:0/18:0/20:1(13Z)) + Hydrogen Ion; catalysed by Cardiolipin synthase (CMP-forming) (CRD1); EC 2.7.8.41
10. CL(12:0/16:0/18:0/20:1(13Z)) => CL(12:0/16:0/18:0/20:1(13Z)) (the change is not specified)
11. CL(12:0/16:0/18:0/20:1(13Z)) => 1-MLCL(0:0/12:0/16:0/18:0); catalysed by lipase Cldp1 (CENPK1137D_3078)
12. 1-MLCL(0:0/12:0/16:0/18:0) => 2-MLCL(12:0/16:0/18:0/0:0)
13. 2-MLCL(12:0/16:0/18:0/0:0) => 2-MLCL(12:0/16:0/18:0/0:0) (the change is not specified)
14. 2-MLCL(12:0/16:0/18:0/0:0) => CL(12:0/16:0/18:0/20:1(13Z)); catalysed by transacylase Taz1p (CENPK1137D_1833)

References
PMID 8196651, PMID 7961476, PMID 15210723, PMID 7476212, PMID 8789261, PMID 9169874, PMID 11544256, PMID 8196765, PMID 24374639, PMID 7608137, PMID 1332308, PMID 8972579, PMID 8203164